774.13 (emmamglass/PATHGENN), a genome-scale metabolic model of Bartonella bacilliformis: subsystems with one or two reactions
The model file names no subsystems; reactions are grouped by the subsystem or pathway that their identifiers have in BiGG, VMH, KEGG or MetaCyc, so a group may be only a fragment of its pathway.
Identifiers like vir:X953_15095 are KEGG genes, often of other species, which seem to stand in for this genome's matching genes.

Sphingolipid metabolism
1. Sulfatide sulfohydrolase (rxn06798_c), EC 3.1.6.1, 3.1.6.8
   Sulfatide + H2O ⇌ Sulfate + Cerebroside + H+  (cytosol)
   Genes: vir:X953_15095
2. Acylneuraminyl hydrolase (rxn15443_c), EC 3.2.1.18
   5-acetamido-3,5-dideoxy-D-glycero-beta-D-galacto-non-2-ulopyranosonate + Cerebroside ⇌ GM4 + H2O  (cytosol)
   Genes: bhud:A6A11_05640

Steroid hormone biosynthesis
1. Estrone 3-sulfate sulfohydrolase (rxn02798_c), EC 3.1.6.1, 3.1.6.2
   Estrone 3-sulfate + H2O → Estrone + Sulfate + H+  (cytosol)
   Genes: vir:X953_15095

Chlorocyclohexane and chlorobenzene degradation
1. Chloroacetic acid halidohydrolase (rxn03599_c), EC 3.8.1.2, 3.8.1.3
   Chloroacetic acid + H2O ⇌ Cl- + Glycolate + H+  (cytosol)
   Genes: mhey:H2LOC_016615

C5-Branched dibasic acid metabolism
1. Itaconate--CoA ligase (ADP-forming) (rxn30152_c), EC 6.2.1.5
   Itaconate + ATP + CoA ⇌ Itaconyl-CoA + ADP + Phosphate  (cytosol)
   Genes: bbk:BARBAKC583_0023 or bbk:BARBAKC583_0024

Kdo transfer to lipid IVA III (Chlamydia)
1. Cmp-3-Deoxy-D-Manno-Oct-2-Ulosonate:(Kdo)2-Lipid Iva 3-Deoxy-D-Manno-Oct-2-Ulosonate Transferase [(2->8) Glycosidic Bond-Forming] (rxn16607_c), EC 2.4.99.14
   CMP-KDO + kdo2-lipid iva ⇌ Kdo3-lipid IVA + CMP + H+  (cytosol)
   Genes: hni:W911_10755 or bbk:BARBAKC583_1204

Streptomycin biosynthesis
1. Myo-Inositol-1(Or 4)-Monophosphatase (rxn28001_c), EC 3.1.3.25
   Inositol 3-phosphate + H2O → Phosphate + L-Inositol  (cytosol)
   Genes: bbk:BARBAKC583_0159 or banc:PU02_0652 or bart:BJB15x_000790 or hne:HNE_1365
2. myo-Inositol:NAD+ 2-oxidoreductase (rxn00879_c), EC 1.1.1.18
   L-Inositol + NAD ⇌ 2-Inosose + NADH + H+  (cytosol)
   Genes: abac:LuPra_02141

superpathway of cytosolic glycolysis (plants), pyruvate dehydrogenase and TCA cycle
1. 2-Oxoglutarate dehydrogenase complex (rxn17745_c), EC 1.2.1.M9, 1.2.4.2, 1.8.1.4
   2-Oxoglutarate + NAD + CoA ⇌ NADH + CO2 + Succinyl-CoA  (cytosol)
   Genes: bbk:BARBAKC583_0026 or bbk:BARBAKC583_0025 or bbk:BARBAKC583_0537 or bbk:BARBAKC583_0027

Lipoic acid metabolism
1. octanoyl-[acp]:protein N6-octanoyltransferase (rxn07580_c), EC 2.3.1.181
   Apoprotein + Octanoyl-ACP ⇌ Protein N6-(octanoyl)lysine + H+ + ACP  (cytosol)
   Genes: bbk:BARBAKC583_0898 or pah:Poras_1205

superpathway of seleno-compound metabolism
1. O3-Acetyl-L-serine acetate-lyase (adding hydrogen sulfide) (rxn35480_c), EC 2.5.1.47
   Selenide + O-Acetyl-L-serine ⇌ Selenocysteine + Acetate  (cytosol)
   Genes: thap:FNC98_15825 or pfla:Pflav_073950

Carbon fixation in photosynthetic organisms
1. Transketolase, Putative (rxn31366_c), EC 2.2.1.1
   D-fructose-6-phosphate + Glyceraldehyde3-phosphate ⇌ D-Xylulose5-phosphate + D-Erythrose4-phosphate  (cytosol)
   Genes: bbk:BARBAKC583_0137
2. Sedoheptulose 1,7-Bisphosphate D-Glyceraldehyde-3-Phosphate-Lyase (rxn31868_c), EC 4.1.2.-, 4.1.2.13
   Glycerone-phosphate + D-Erythrose4-phosphate ⇌ Sedoheptulose 1,7-bisphosphate  (cytosol)
   Genes: bbk:BARBAKC583_0141

beta-alanine biosynthesis II
1. Propionate--Coa Ligase (rxn28089_c), EC 6.2.1.1, 6.2.1.17
   Propionate + ATP + CoA → Propionyl-CoA + PPi + AMP + H+  (cytosol)
   Genes: rlt:Rleg2_3922 or bbk:BARBAKC583_0101

Propanoate metabolism
1. ATP:propanoate adenyltransferase (rxn35418_c), EC 6.2.1.1, 6.2.1.17
   ATP + Propionate → Propionyladenylate + PPi  (cytosol)
   Genes: rlt:Rleg2_3922 or bbk:BARBAKC583_0101
2. Propionyladenylate:Coa Propionyltransferase (rxn35424_c), EC 6.2.1.1, 6.2.1.17
   CoA + Propionyladenylate ⇌ AMP + H+ + Propionyl-CoA  (cytosol)
   Genes: rlt:Rleg2_3922 or bbk:BARBAKC583_0101

Dioxin degradation
1. Salicylate Nadh Oxygen Oxidoreductase 1 Hydroxylating Decarboxylating (rxn31404_c), EC 1.14.13.1
   SALC + NADH + O2 + 2 H+ → Catechol + H2O + NAD + CO2  (cytosol)
   Genes: bbk:BARBAKC583_0871

Polycyclic aromatic hydrocarbon degradation
1. 1-Hydroxy-2-Naphthoate,Nadh:Oxygen Oxidoreductase (2-Hydroxylating, Decarboxylating) (rxn03906_c), EC 1.14.13.1, 1.14.13.135
   1-Hydroxy-2-naphthoate + NADH + O2 + 2 H+ → 1,2-Naphthalenediol + H2O + NAD + CO2  (cytosol)
   Genes: bbk:BARBAKC583_0871

Styrene degradation
1. Acrylamidase (rxn38278_c), EC 3.5.1.4
   Acrylamide + H2O → Acrylate + NH3  (cytosol)
   Genes: lagg:B0E33_10030 or vei:Veis_0353

Benzoate degradation
1. 4-Carboxymethylbut-3-en-4-olide enol-lactonohydrolase (rxn02144_c), EC 3.1.1.24
   3-oxoadipate-enol-lactone + H2O ⇌ 3-Oxoadipate + H+  (cytosol)
   Genes: pamg:BKM19_022675 or nos:Nos7107_1401

Tyrosine metabolism
1. 3,4-Dihydroxy-L-Phenylalanine:Oxygen 4,5-Oxidoreductase (Recyclizing) (rxn01494_c), EC 1.13.11.-, 1.13.11.29
   L-Dopa + O2 → 4-(L-Alanin-3-yl)-2-hydroxy-cis,cis-muconate 6-semialdehyde + H+  (cytosol)
   Genes: mtv:RVBD_0781
2. 3,4-Dihydroxyphenylglycolaldehyde Reductase (rxn38318_c), EC 1.1.1.1
   3,4-Dihydroxymandelaldehyde + NADH + H+ ⇌ 3,4-Dihydroxyphenylethyleneglycol + NAD  (cytosol)
   Genes: bqu:BQ05280

D-Alanine metabolism
1. ALAR (rxn38030_c), EC 5.1.1.1
   L-Alanine ⇌ D-Alanine  (cytosol)
   Genes: bbk:BARBAKC583_1093
2. ALAALAr (rxn38070_c), EC 6.3.2.4
   2 D-Alanine + ATP → ADP + Phosphate + H+ + Ala-Ala  (cytosol)
   Genes: bbk:BARBAKC583_0944 or mmn:midi_01206

pyruvate fermentation to acetate and lactate I
1. Pyruvate Dehydrogenase (rxn30418_c), EC 1.2.1.-, 1.2.1.M10, 1.2.4.1
   NAD + CoA + Pyruvate ⇌ NADH + CO2 + Acetyl-CoA  (cytosol)
   Genes: bbk:BARBAKC583_0534 or bbk:BARBAKC583_0537 or bbk:BARBAKC583_0027 or bbk:BARBAKC583_0535 or bbk:BARBAKC583_0536

Drug metabolism - other enzymes
1. 6-thioinosine 5'-monophosphate:NAD+ oxidoreductase (rxn11768_c), EC 1.1.1.205
   6-Thioinosine 5'-monophosphate + H2O + NAD ⇌ 6-Thioxanthine 5'-monophosphate + NADH + H+  (cytosol)
   Genes: bbk:BARBAKC583_0341
2. 6-Thioxanthine 5'-Monophosphate:L-Glutamine Amido-Ligase (Amp-Forming) (rxn11772_c), EC 6.3.5.2
   6-Thioxanthine 5'-monophosphate + H2O + ATP + L-Glutamine ⇌ 6-Thioguanosine monophosphate + PPi + AMP + L-Glutamate + 3 H+  (cytosol)
   Genes: bbk:BARBAKC583_0344 or bbk:BARBAKC583_0065

unsaturated, even numbered fatty acid beta-oxidation
1. Atech2 (rxn32636_c), EC 4.2.1.119, 4.2.1.17, 4.2.1.55
   3-Hydroxybutanoyl-CoA ⇌ H2O + Crotonyl-CoA  (cytosol)
   Genes: dex:HWD60_13890

Biosynthesis of unsaturated fatty acids
1. rxn07573 (rxn07573_c), EC 1.1.1.-
   3-Oxostearoyl-CoA + NADPH + H+ ⇌ 3-Hydroxystearoyl-CoA + NADP  (cytosol)
   Genes: tti:THITH_04725 or bbk:BARBAKC583_0497

Biosynthesis of ansamycins
1. 1-deoxy-1-imino-D-erythrose 4-phosphate synthase (rxn38499_c), EC 2.2.1.1
   ribose-5-phosphate + Aminofructose 6-phosphate ⇌ Iminoerythrose 4-phosphate + Sedoheptulose7-phosphate  (cytosol)
   Genes: bbk:BARBAKC583_0137
2. sedoheptulose-7-phosphate:D-glyceraldehyde-3-phosphate glycolaldehydetransferase (rxn15630_c), EC 2.2.1.1
   Aminofructose 6-phosphate + alpha-D-Ribose 5-phosphate ⇌ Sedoheptulose7-phosphate + Iminoerythrose 4-phosphate  (cytosol)

molybdenum cofactor biosynthesis
1. ATP:molybdopterin adenylyltransferase (rxn16574_c), EC 2.7.7.75
   Molybdopterin + ATP ⇌ 5'-O-{[({[(5aR,8R,9aR)-2-amino-4-oxo-6-sulfanyl-7-sulfido-3,5,5a,8,9a,10-hexahydro-4H-pyrano[3,2-g]pteridin-8-yl]methoxy}phosphinato)oxy]phosphinato}adenosine + PPi  (cytosol)
   Genes: rpne:NCTC8284_03738
2. Adenylyl-Molybdopterin:Molybdate Molybdate Transferase (Amp-Forming) (rxn16583_c), EC 2.10.1.1
   Molybdate + H+ + 5'-O-{[({[(5aR,8R,9aR)-2-amino-4-oxo-6-sulfanyl-7-sulfido-3,5,5a,8,9a,10-hexahydro-4H-pyrano[3,2-g]pteridin-8-yl]methoxy}phosphinato)oxy]phosphinato}adenosine ⇌ Mo-molybdopterin + H2O + AMP  (cytosol)
   Genes: iva:Isova_2221 or lxl:KDY119_02433 or aai:AARI_04680

Glycerolipid metabolism
1. Sn-Glycerol-3-Phosphate Phosphohydrolase (rxn00610_c), EC 3.1.3.21
   Glycerol-3-phosphate + H2O → Glycerol + Phosphate  (cytosol)
   Genes: maq:Maqu_3261
2. D-Glyceraldehyde:Nad+ Oxidoreductase (rxn32139_c), EC 1.2.1.3
   H2O + NAD + D-Glyceraldehyde → Glycerate + NADH + 2 H+  (cytosol)
   Genes: bbk:BARBAKC583_0289

Limonene and pinene degradation
1. Aldehyde:NAD+ oxidoreductase (rxn04234_c), EC 1.2.1.3
   Perillaldehyde + H2O + NAD ⇌ Perillic acid + NADH + 2 H+  (cytosol)
   Genes: bbk:BARBAKC583_0289

Ascorbate and aldarate metabolism
1. D-Glucuronolactone:NAD+ oxidoreductase (rxn02122_c), EC 1.2.1.3
   Glucurone + 2 H2O + NAD ⇌ D-Glucarate + NADH + 3 H+  (cytosol)
   Genes: bbk:BARBAKC583_0289

Starch and sucrose metabolism
1. Cellobiose:Phosphate Alpha-D-Glucosyltransferase (rxn15098_c), EC 2.4.1.20
   beta-D-Glucose + Glucose-1-phosphate → beta-Cellobiose + Phosphate  (cytosol)
   Genes: pkc:PKB_5472

cyanate degradation
1. Carbonic acid hydro-lyase (rxn37640_c), EC 4.2.1.1
   H+ + H2CO3 ⇌ H2O + CO2  (cytosol)
   Genes: bbk:BARBAKC583_0067

Aminoacyl-tRNA biosynthesis
1. Glu-Trna(Gln):L-Glutamine Amido-Ligase(Adp-Forming) (rxn10534_c), EC 6.3.5.7
   Glu-tRNA(Gln) + H2O + ATP + L-Glutamine ⇌ Gln-tRNA(Gln) + ADP + Phosphate + L-Glutamate + H+  (cytosol)
   Genes: bbk:BARBAKC583_0835 or bbk:BARBAKC583_0836 or bbk:BARBAKC583_0554
2. Asp-tRNA(Asn):L-glutamine amido-ligase (ADP-forming) (rxn11595_c), EC 6.3.5.6
   Asn-tRNA(Asn) + ADP + Phosphate + L-Glutamate + 2 H+ ⇌ Asp-tRNA(Asn) + H2O + ATP + L-Glutamine  (cytosol)
   Genes: bbk:BARBAKC583_0835 or bbk:BARBAKC583_0836 or bbk:BARBAKC583_0554

Retinol metabolism
1. Retinol Dehydrogenase (rxn32074_c), EC 1.1.1.1, 1.1.1.105
   Retinol + NAD ⇌ Retinal + NADH + H+  (cytosol)
   Genes: bqu:BQ05280

superpathway of (Kdo)2-lipid A biosynthesis
1. D-Arabinose-5-Phosphate Aldose-Ketose-Isomerase (rxn32044_c), EC 5.3.1.13
   D-Ribulose5-phosphate ⇌ D-Arabinose5-phosphate  (cytosol)
   Genes: bbk:BARBAKC583_0335

Polyketide sugar unit biosynthesis
1. Dtdp-3-Amino-3,4,6-Trideoxy-D-Glucose:2-Oxoglutarate Aminotransferase (rxn04288_c), EC 2.6.1.-
   dTDP-3-oxo-4,6-dideoxy-D-glucose + L-Glutamate ⇌ dTDP-3-amino-3,4,6-trideoxy-D-glucose + 2-Oxoglutarate  (cytosol)
   Genes: acti:UA75_17820

Ether lipid metabolism
1. R07385 (rxn33140_c), EC 3.1.4.4
   Plasmenylethanolamine + H2O ⇌ 2-Acyl-1-(1-alkenyl)-sn-glycero-3-phosphate + H+ + Aminoethanol  (cytosol)
   Genes: pve:UC34_13150

L-isoleucine biosynthesis V
1. rxn41988_c
   2 Oxidized-ferredoxins + CoA + 3MOP ⇌ 2-Methylbutyryl-CoA + 2 Reduced-ferredoxins + CO2 + H+  (cytosol)

L-leucine degradation I
1. 4-Methyl-2-Oxopentanoate:Nad+ Oxidoreductase (Coa-Mehtylpropanoylating) (rxn01207_c), EC 1.2.1.25
   NAD + CoA + 4MOP ⇌ Isovaleryl-CoA + NADH + CO2  (cytosol)

nitrite-dependent anaerobic methane oxidation
1. R09996 (rxn16842_c)
   2 NO ⇌ O2 + N2  (cytosol)

iron reduction and absorption
1. RXN-9458.ce (rxn25583_c)
   2 Fe2+ [extracellular] ⇌ 2 Fe2+ [cytosol]

archaetidylserine and archaetidylethanolamine biosynthesis
1. rxn45744_c
   (2S)-2,3-bis{[(3R,7R,11R)-3,7,11,15-tetramethylhexadecyl]oxy}propyl phosphate + 16 Oxidized-ferredoxins ⇌ 2,3-Bis-O-(geranylgeranyl)glycerol 1-phosphate + 16 H+ + 16 Reduced-ferredoxins  (cytosol)
2. rxn46348_c, EC 1.3.1.101
   8 NAD(P)+ + (2S)-2,3-bis{[(3R,7R,11R)-3,7,11,15-tetramethylhexadecyl]oxy}propyl phosphate ⇌ 8 NADH-P-OR-NOP + 8 H+ + 2,3-Bis-O-(geranylgeranyl)glycerol 1-phosphate  (cytosol)

NAD de novo biosynthesis IV (anaerobic)
1. L-aspartate : fumarate oxidoreductase (deaminating) (rxn38507_c), EC 1.4.3.16
   L-Aspartate + Fumarate ⇌ Succinate + Iminoaspartate  (cytosol)

L-methionine biosynthesis IV (archaea)
1. rxn41427_c, EC 2.8.1.m
   3 H+ + H2S + L-Aspartate4-semialdehyde + 2 Reduced-ferredoxins ⇌ H2O + Homocysteine + 2 Oxidized-ferredoxins  (cytosol)

L-proline biosynthesis II (from arginine)
1. L-Citrulline N5-carbamoyldihydrolase (rxn00465_c), EC 3.5.1.20
   H2O + 2 H+ + Citrulline ⇌ CO2 + NH3 + Ornithine  (cytosol)

oxalate degradation I
1. rxn45616_c, EC 1.2.7.10
   Oxalate + 2 Oxidized-ferredoxins ⇌ 2 CO2 + 2 Reduced-ferredoxins  (cytosol)

L-lysine biosynthesis I
1. L-Aspartate-4-Semialdehyde Hydro-Lyase (Adding Pyruvate And Cyclizing) (rxn01644_c), EC 4.2.1.52
   Pyruvate + L-Aspartate4-semialdehyde → Dihydrodipicolinate + 2 H2O + H+  (cytosol)

nitrate reduction II (assimilatory)
1. Ferredoxin-Nitrite Reductase (rxn19701_c), EC 1.7.7.1
   2 H2O + NH3 + 6 Oxidized-ferredoxins ⇌ 7 H+ + Nitrite + 6 Reduced-ferredoxins  (cytosol)

nitrate reduction I (denitrification)
1. nitrate transport in via nitrite antiport (rxn10177_c)
   Nitrite [extracellular] + Nitrate [extracellular] ⇌ Nitrite [cytosol] + Nitrate [cytosol]